Rectum.out.p_ctg.gfa.seq.fa.len.circular.fa.090 (ParkinsonLab/ChickenGIT_modeling): fatty acid biosynthesis initiation I
Organism: an organism or community that the file does not name
12 reactions and 7 genes.

- Acetyl-CoA + carboxybiotin -> Malonyl-CoA + BIOT in the cytosol. Acetyl-CoA carbon-dioxide ligase (EC 2.1.3.15), encoded by Rectum_out_p_ctg_gfa_seq_fa_len_circular_607658_608521 and Rectum_out_p_ctg_gfa_seq_fa_len_circular_608544_609332.
- Malonyl-CoA + ACP -> CoA + Malonyl-acyl-carrierprotein- in the cytosol. Malonyl-CoA:[acyl-carrier-protein] S-malonyltransferase (EC 2.3.1.39), encoded by Rectum_out_p_ctg_gfa_seq_fa_len_circular_410467_408845 or Rectum_out_p_ctg_gfa_seq_fa_len_circular_601707_602636 or Rectum_out_p_ctg_gfa_seq_fa_len_circular_602742_603404.
- H+ + Octanoyl-ACP + Malonyl-acyl-carrierprotein- -> CO2 + 3-oxodecanoyl-acp + ACP in the cytosol. Octanoyl-[acyl-carrier protein]:malonyl-[acyl-carrier-protein] C-acyltransferase (decarboxylating) (EC 2.3.1.179, 2.3.1.41), encoded by Rectum_out_p_ctg_gfa_seq_fa_len_circular_410467_408845 or Rectum_out_p_ctg_gfa_seq_fa_len_circular_600766_601677 or Rectum_out_p_ctg_gfa_seq_fa_len_circular_602742_603404 or Rectum_out_p_ctg_gfa_seq_fa_len_circular_603468_604691.
- Acetyl-CoA + ACP <-> CoA + Acetyl-ACP in the cytosol. acetyl-CoA:[acyl-carrier-protein] S-acetyltransferase (EC 2.3.1.85, 2.3.1.86), encoded by Rectum_out_p_ctg_gfa_seq_fa_len_circular_410467_408845 or Rectum_out_p_ctg_gfa_seq_fa_len_circular_600766_601677 or Rectum_out_p_ctg_gfa_seq_fa_len_circular_602742_603404.
- H+ + Malonyl-acyl-carrierprotein- + Acetyl-ACP -> CO2 + Acetoacetyl-ACP + ACP in the cytosol. Acyl-[acyl-carrier-protein]:malonyl-[acyl-carrier-protein] C-acyltransferase (decarboxylating) (EC 2.3.1.179, 2.3.1.41), encoded by Rectum_out_p_ctg_gfa_seq_fa_len_circular_410467_408845 or Rectum_out_p_ctg_gfa_seq_fa_len_circular_600766_601677 or Rectum_out_p_ctg_gfa_seq_fa_len_circular_602742_603404 or Rectum_out_p_ctg_gfa_seq_fa_len_circular_603468_604691.
- H+ + Myristoyl-ACP + Malonyl-acyl-carrierprotein- -> CO2 + 3-oxohexadecanoyl-acp + ACP in the cytosol. Tetradecanoyl-[acyl-carrier protein]:malonyl-[acyl-carrier-protein] C-acyltransferase (decarboxylating) (EC 2.3.1.179, 2.3.1.41), encoded by Rectum_out_p_ctg_gfa_seq_fa_len_circular_410467_408845 or Rectum_out_p_ctg_gfa_seq_fa_len_circular_600766_601677 or Rectum_out_p_ctg_gfa_seq_fa_len_circular_602742_603404 or Rectum_out_p_ctg_gfa_seq_fa_len_circular_603468_604691.
- H+ + Dodecanoyl-ACP + Malonyl-acyl-carrierprotein- -> CO2 + 3-oxotetradecanoyl-acp + ACP in the cytosol. dodecanoyl-[acyl-carrier-protein]:malonyl-[acyl-carrier-protein] C-acyltransferase (decarboxylating) (EC 2.3.1.179, 2.3.1.41), encoded by Rectum_out_p_ctg_gfa_seq_fa_len_circular_410467_408845 or Rectum_out_p_ctg_gfa_seq_fa_len_circular_600766_601677 or Rectum_out_p_ctg_gfa_seq_fa_len_circular_602742_603404 or Rectum_out_p_ctg_gfa_seq_fa_len_circular_603468_604691.
- H+ + Butyryl-ACP + Malonyl-acyl-carrierprotein- -> CO2 + 3-Oxohexanoyl-[acp] + ACP in the cytosol. butyryl-[acyl-carrier protein]:malonyl-[acyl-carrier-protein] C-acyltransferase (decarboxylating) (EC 2.3.1.179, 2.3.1.41), encoded by Rectum_out_p_ctg_gfa_seq_fa_len_circular_410467_408845 or Rectum_out_p_ctg_gfa_seq_fa_len_circular_600766_601677 or Rectum_out_p_ctg_gfa_seq_fa_len_circular_602742_603404 or Rectum_out_p_ctg_gfa_seq_fa_len_circular_603468_604691.
- H+ + Decanoyl-ACP + Malonyl-acyl-carrierprotein- -> CO2 + 3-oxododecanoyl-acp + ACP in the cytosol. Decanoyl-[acyl-carrier protein]:malonyl-[acyl-carrier-protein] C-acyltransferase (decarboxylating) (EC 2.3.1.179, 2.3.1.41), encoded by Rectum_out_p_ctg_gfa_seq_fa_len_circular_410467_408845 or Rectum_out_p_ctg_gfa_seq_fa_len_circular_600766_601677 or Rectum_out_p_ctg_gfa_seq_fa_len_circular_602742_603404 or Rectum_out_p_ctg_gfa_seq_fa_len_circular_603468_604691.
- H+ + Hexanoyl-ACP + Malonyl-acyl-carrierprotein- -> CO2 + 3-oxooctanoyl-acp + ACP in the cytosol. hexanoyl-[acyl-carrier protein]:malonyl-[acyl-carrier-protein] C-acyltransferase (decarboxylating) (EC 2.3.1.179, 2.3.1.41), encoded by Rectum_out_p_ctg_gfa_seq_fa_len_circular_410467_408845 or Rectum_out_p_ctg_gfa_seq_fa_len_circular_600766_601677 or Rectum_out_p_ctg_gfa_seq_fa_len_circular_602742_603404 or Rectum_out_p_ctg_gfa_seq_fa_len_circular_603468_604691.
- H+ + Acetyl-CoA + Malonyl-acyl-carrierprotein- -> CoA + CO2 + Acetoacetyl-ACP in the cytosol. beta-ketoacyl-ACP synthase (2) (EC 2.3.1.180), encoded by Rectum_out_p_ctg_gfa_seq_fa_len_circular_600766_601677.
- Acetyl-CoA + Carboxybiotin-carboxyl-carrier protein -> Malonyl-CoA + Holo-[carboxylase] in the cytosol. Acetyl-CoA:carbon-dioxide ligase (ADP-forming) (EC 2.1.3.15), encoded by Rectum_out_p_ctg_gfa_seq_fa_len_circular_607658_608521 and Rectum_out_p_ctg_gfa_seq_fa_len_circular_608544_609332.